AGORA2 Escherichia coli O104 H4 str C227 11: Biotin metabolism
Organism: Escherichia coli O104 H4 str C227 11
19 reactions and 12 genes.

reaction | equation | compartment | EC | gene rule | PMID
AOXSr: 8-amino-7-oxononanoate synthase | L-alanine + H+ + Pimeloyl-CoA <=> 8-Amino-7-oxononanoate + CO2 + CoA | cytosol | 2.3.1.47 | - | -
AMAOTr: adenosylmethionine-8-amino-7-oxononanoate transaminase | 8-Amino-7-oxononanoate + S-Adenosyl-L-methionine <=> S-Adenosyl-4-methylthio-2-oxobutanoate + 7,8-Diaminononanoate | cytosol | 2.6.1.62 | 1048254.3.4463.peg | -
DBTS: dethiobiotin synthase | ATP + CO2 + 7,8-Diaminononanoate => ADP + Dethiobiotin + 3 H+ + phosphate | cytosol | 6.3.3.3 | 1048254.3.370.peg or 1048254.3.4467.peg | -
BTS4: Biotin synthase | S-Adenosyl-L-methionine + Dethiobiotin + Sulfur => Biotin + 5-Deoxyadenosine + H+ + L-methionine | cytosol | 2.8.1.6 | 1048254.3.4464.peg | -
BAAH: Biotin-amide amidohydrolase | Biotin amide + H2O <=> Biotin + Ammonium | cytosol | - | C22711_RS25990 or WP_001298964.1 | -
BSORx: Biotin sulfoxide reductase | d-biotin d-sulfoxide + H+ + NADH => Biotin + H2O + NAD+ | cytosol | 1.-.-.- | C22711_RS16500 | -
BSORy: Biotin sulfoxide reductase | d-biotin d-sulfoxide + H+ + NADPH => Biotin + H2O + NADP+ | cytosol | 1.-.-.- | C22711_RS16500 | -
BTNCLi: biotin-carboxyl-carrier-protein:carbon-dioxide ligase (ADP-forming) | Holocarboxylase (biotin covalent bound to Lys residue of apoC) + ATP + Bicarbonate => ADP + Carboxybiotin-carboxyl-carrier protein + H+ + phosphate | cytosol | - | (unknown gene and C22711_RS16225 and C22711_RS29015 and C22711_RS16230) or WP_000815551.1 | -
BTND1: Biotinidase (Biotin) | Biocytin + H2O => Biotin + L-lysine | cytosol | 3.5.1.12 | WP_001298964.1 or C22711_RS25990 | -
MALCOAMT: Malonyl-CoA methyltransferase BioC | S-Adenosyl-L-methionine + Malonyl-CoA => S-Adenosyl-L-homocysteine + Malonyl-CoA methyl ester | cytosol | 2.1.1.197 | - | -
MALCOACD: Malonyl-CoA condensation catalyzed by FabH | H+ + Malonyl-[acyl-carrier protein] + Malonyl-CoA methyl ester => 3-ketoglutaryl-ACP methyl ester + CO2 + CoA | cytosol | - | - | -
3OAACPR1: 3-ketoacyl-ACP-reductase (FabG) | 3-ketoglutaryl-ACP methyl ester + H+ + NADPH => 3-hydroxyglutaryl-ACP methyl ester + NADP+ | cytosol | - | - | -
3HACPR1: 3-hydroxyacyl-ACP-dehydratase (FabZ) | 3-hydroxyglutaryl-ACP methyl ester => Enoylglutaryl-ACP methyl ester + H2O | cytosol | - | - | -
EACPR1: Enoyl-ACP-reductase (FabI) | Enoylglutaryl-ACP methyl ester + H+ + NADPH => Glutaryl-ACP methyl ester + NADP+ | cytosol | - | - | -
GACPCD: Glutaryl-ACP condensation catalyzed by FabB or FabF | Glutaryl-ACP methyl ester + H+ + Malonyl-[acyl-carrier protein] => 3-ketopimeloyl-ACP methyl ester + acyl carrier protein + CO2 | cytosol | - | - | -
3OAACPR2: 3-ketoacyl-ACP-reductase (FabG) | 3-ketopimeloyl-ACP methyl ester + H+ + NADPH => 3-hydroxypimeloyl-ACP methyl ester + NADP+ | cytosol | - | - | -
3HACPR2: 3-hydroxyacyl-ACP-dehydratase (FabZ) | 3-hydroxypimeloyl-ACP methyl ester => Enoylpimeloyl-ACP methyl ester + H2O | cytosol | - | - | -
EACPR2: Enoyl-ACP-reductase (FabI) | Enoylpimeloyl-ACP methyl ester + H+ + NADPH => NADP+ + Pimeloyl-ACP methyl ester | cytosol | - | - | -
PMACPME: Cleavage of ester from pimeloyl-ACP methyl ester (BioH) | H2O + Pimeloyl-ACP methyl ester => H+ + methanol + Pimeloyl-ACP | cytosol | 3.1.1.85 | 1048254.3.2450_4.peg | -